One subsystem of SRR9220552.asm1 (Gibbons-Lab/2021_microbiome_course_data), a genome-scale metabolic model of an organism or community that the file does not name: 12 reactions and 14 genes.
The model file names no subsystems; reactions are grouped by the subsystem or pathway that their identifiers have in BiGG, VMH, KEGG or MetaCyc, so a group may be only a fragment of its pathway.

- L-Arginine [extracellular space] + ATP [cytosol] + H2O [cytosol] → ADP [cytosol] + L-Arginine [cytosol] + H+ [cytosol] + Phosphate [cytosol]. L-arginine transport via ABC system (EC 3.6.3.21), encoded by k141_33_424 or k141_33_544 or k141_33_545 or k141_33_780 or (k141_33_544 and k141_33_545) or (k141_33_544 and k141_33_545 and k141_33_547).
- L-Asparagine [extracellular space] + ATP [cytosol] + H2O [cytosol] → ADP [cytosol] + L-Asparagine [cytosol] + H+ [cytosol] + Phosphate [cytosol]. L-asparagine transport via ABC system, encoded by k141_33_424 or k141_33_544 or k141_33_545 or k141_33_780.
- ATP [cytosol] + Glycine [extracellular space] + H2O [cytosol] → ADP [cytosol] + Glycine [cytosol] + H+ [cytosol] + Phosphate [cytosol]. Glycine transport via ABC system, encoded by k141_33_424 or k141_33_544 or k141_33_545 or k141_33_780.
- ATP [cytosol] + H2O [cytosol] + L-Lysine [extracellular space] → ADP [cytosol] + H+ [cytosol] + L-Lysine [cytosol] + Phosphate [cytosol]. L-lysine transport via ABC system (EC 3.6.3.21), encoded by k141_33_424 or k141_33_453 or k141_33_544 or k141_33_545 or k141_33_780.
- ATP [cytosol] + H2O [cytosol] + Sodium [extracellular space] → ADP [cytosol] + H+ [cytosol] + Sodium [cytosol] + Phosphate [cytosol]. NAabc, encoded by k141_33_1105 or k141_33_1112.
- ATP [cytosol] + H2O [cytosol] + Nitrate [extracellular space] → ADP [cytosol] + H+ [cytosol] + Nitrate [cytosol] + Phosphate [cytosol]. NO3abc, encoded by k141_33_1222.
- ATP [cytosol] + H2O [cytosol] + L-Phenylalanine [extracellular space] → ADP [cytosol] + H+ [cytosol] + L-Phenylalanine [cytosol] + Phosphate [cytosol]. PHEabc, encoded by k141_33_424 or k141_33_544 or k141_33_545 or k141_33_780.
- ATP [cytosol] + H2O [cytosol] + Raffinose [extracellular space] → ADP [cytosol] + H+ [cytosol] + Phosphate [cytosol] + Raffinose [cytosol]. Raffinose transport via ABC system (import), encoded by k141_5_31.
- ATP [cytosol] + H2O [cytosol] + L-Serine [extracellular space] → ADP [cytosol] + H+ [cytosol] + Phosphate [cytosol] + L-Serine [cytosol]. L-serine transport via ABC system, encoded by k141_33_424 or k141_33_544 or k141_33_545 or k141_33_780.
- ATP [cytosol] + H2O [cytosol] + L-Threonine [extracellular space] → ADP [cytosol] + H+ [cytosol] + Phosphate [cytosol] + L-Threonine [cytosol]. L-threonine transport via ABC system, encoded by k141_33_424 or k141_33_544 or k141_33_545 or k141_33_780 or (k141_33_398 and k141_33_399 and k141_33_400 and k141_33_401).
- ATP [cytosol] + H2O [cytosol] + L-Tryptophan [extracellular space] → ADP [cytosol] + H+ [cytosol] + Phosphate [cytosol] + L-Tryptophan [cytosol]. TRPabc, encoded by k141_33_424 or k141_33_544 or k141_33_545 or k141_33_780.
- ATP [cytosol] + H2O [cytosol] + L-Tyrosine [extracellular space] → ADP [cytosol] + H+ [cytosol] + Phosphate [cytosol] + L-Tyrosine [cytosol]. TYRabc, encoded by k141_33_424 or k141_33_544 or k141_33_545 or k141_33_780.

Subsystem: ATP-driven transport